One subsystem of EMBL GEMs Eubacterium brachy ATCC 33089, a genome-scale metabolic model of Eubacterium brachy ATCC 33089: 13 reactions and 9 genes.
The model file names no subsystems; reactions are grouped by the subsystem or pathway that their identifiers have in BiGG, VMH, KEGG or MetaCyc, so a group may be only a fragment of its pathway.

1. 3-deoxy-D-arabino-heptulosonate 7-phosphate synthetase, EC 2.5.1.54
   D-Erythrose 4-phosphate + H2O + Phosphoenolpyruvate => 2-Dehydro-3-deoxy-D-arabino-heptonate 7-phosphate + Phosphate  (cytosol)
   Genes: WP_040467644.1

2. 3-dehydroquinate synthase, EC 4.2.3.4
   2-Dehydro-3-deoxy-D-arabino-heptonate 7-phosphate => 3-Dehydroquinate + Phosphate  (cytosol)
   Genes: WP_023152951.1

3. 3-dehydroquinate dehydratase, irreversible, EC 4.2.1.10
   3-Dehydroquinate => 3-Dehydroshikimate + H2O  (cytosol)
   Genes: WP_040467205.1

4. Shikimate dehydrogenase, EC 1.1.1.282
   3-Dehydroshikimate + H+ + Nicotinamide adenine dinucleotide phosphate - reduced <=> Nicotinamide adenine dinucleotide phosphate + Shikimate  (cytosol)

5. Shikimate kinase, EC 2.7.1.71
   ATP + Shikimate => ADP + H+ + Shikimate 5-phosphate  (cytosol)
   Genes: WP_023152589.1

6. 3-phosphoshikimate 1-carboxyvinyltransferase, EC 2.5.1.19
   Phosphoenolpyruvate + Shikimate 5-phosphate <=> 5-O-(1-Carboxyvinyl)-3-phosphoshikimate + Phosphate  (cytosol)
   Genes: WP_023152950.1

7. Chorismate synthase, EC 4.2.3.5
   5-O-(1-Carboxyvinyl)-3-phosphoshikimate => Chorismate + Phosphate  (cytosol)
   Genes: WP_023152949.1

8. Chorismate mutase, EC 5.4.99.5
   Chorismate => Prephenate  (cytosol)
   Genes: WP_040467644.1

9. Prephenate dehydrogenase, EC 1.3.1.12
   Nicotinamide adenine dinucleotide + Prephenate => 3-(4-Hydroxyphenyl)pyruvate + CO2 + Nicotinamide adenine dinucleotide - reduced  (cytosol)

10. Tyrosine transaminase, EC 2.6.1.1, 2.6.1.5, 2.6.1.57
   2-Oxoglutarate + L-Tyrosine <=> 3-(4-Hydroxyphenyl)pyruvate + L-Glutamate  (cytosol)
   Genes: WP_023152306.1 or WP_040467343.1

11. Phenylalanine transaminase, EC 2.6.1.9
   2-Oxoglutarate + L-Phenylalanine <=> L-Glutamate + Phenylpyruvate  (cytosol)
   Genes: WP_023152306.1 or WP_023153601.1 or WP_040467343.1

12. Indolepyruvate ferredoxin oxidoreductase (phenylpyvurate)
   Coenzyme A + Phenylpyruvate + Ferredoxin (oxidized form 4:2) <=> CO2 + H+ + Phenylacetyl-CoA + Ferredoxin (reduced form 4:2)  (cytosol)

13. Indole 3 pyruvate decarboxylase, EC 4.1.1.74
   H+ + Indolepyruvate <=> CO2 + Indole 3 acetaldehyde  (cytosol)

Genes: WP_040467644.1, WP_023152949.1, WP_023152951.1, WP_040467205.1, WP_023152306.1, WP_023153601.1, WP_040467343.1, WP_023152950.1, WP_023152589.1

Subsystem: Tyrosine, Tryptophan, and Phenylalanine Metabolism